Pantothenate and CoA biosynthesis - Streptomyces noursei NK660
KEGG pathway salu00770
Organism: Streptomyces noursei NK660 (Prokaryotes > Bacteria > Actinomycetota > Streptomyces)
Derived from the reference map by orthology, which does not show that the pathway is active here.
Class: Metabolism > Metabolism of cofactors and vitamins

## Coenzyme A biosynthesis, pantothenate => CoA (module M00120, complete in this genome)
(1) Pantothenate => D-4'-Phosphopantothenate. ATP + Pantothenate <=> ADP + D-4'-Phosphopantothenate (R03018, EC 2.7.1.33). Catalysed by type I pantothenate kinase: DC74_3789; type III pantothenate kinase: DC74_4590.
(2) D-4'-Phosphopantothenate => (R)-4'-Phosphopantothenoyl-L-cysteine. CTP + D-4'-Phosphopantothenate + L-Cysteine <=> CMP + Diphosphate + (R)-4'-Phosphopantothenoyl-L-cysteine (R04231, EC 6.3.2.5). Catalysed by phosphopantothenoylcysteine decarboxylase / phosphopantothenate---cysteine ligase: DC74_1933.
(3) (R)-4'-Phosphopantothenoyl-L-cysteine => Pantetheine 4'-phosphate. (R)-4'-Phosphopantothenoyl-L-cysteine <=> Pantetheine 4'-phosphate + CO2 (R03269, EC 4.1.1.36). Catalysed by phosphopantothenoylcysteine decarboxylase / phosphopantothenate---cysteine ligase: DC74_1933.
(4) Pantetheine 4'-phosphate <=> Dephospho-CoA. ATP + Pantetheine 4'-phosphate <=> Diphosphate + Dephospho-CoA (R03035, EC 2.7.7.3). Catalysed by pantetheine-phosphate adenylyltransferase: DC74_5699.
(5) Dephospho-CoA => CoA. ATP + Dephospho-CoA <=> ADP + CoA (R00130, EC 2.7.1.24). Catalysed by dephospho-CoA kinase: DC74_2460.

## Pantothenate biosynthesis, valine/L-aspartate => pantothenate (module M00119, partly present)
(1) L-Valine <=> 3-Methyl-2-oxobutanoic acid. L-Valine + 2-Oxoglutarate <=> 3-Methyl-2-oxobutanoic acid + L-Glutamate (R01214, EC 2.6.1.42). Catalysed by branched-chain amino acid aminotransferase: DC74_7622, DC74_2000, DC74_5655.
(2) 3-Methyl-2-oxobutanoic acid => 2-Dehydropantoate. 5,10-Methylenetetrahydrofolate + 3-Methyl-2-oxobutanoic acid + H2O <=> Tetrahydrofolate + 2-Dehydropantoate (R01226, EC 2.1.2.11). Catalysed by 3-methyl-2-oxobutanoate hydroxymethyltransferase: DC74_2733.
(3) 2-Dehydropantoate <=> (R)-Pantoate. Reaction R02472. No gene is listed for this step.
(4) New starting compound: L-Aspartate => beta-Alanine. L-Aspartate <=> beta-Alanine + CO2 (R00489, EC 4.1.1.11). Catalysed by aspartate 1-decarboxylase: DC74_5991.
(5) (R)-Pantoate + beta-Alanine => Pantothenate. ATP + (R)-Pantoate + beta-Alanine <=> AMP + Diphosphate + Pantothenate (R02473, EC 6.3.2.1). Catalysed by pantoate--beta-alanine ligase: DC74_4587.

## Further reactions
- 3-Aminopropanal => beta-Alanine. 3-Aminopropanal + NAD+ + H2O <=> beta-Alanine + NADH + H+ (R00904, EC 1.2.1.3). Catalysed by aldehyde dehydrogenase (NAD+): DC74_5090, DC74_4549, DC74_2194, DC74_2802.
- CoA + Apo-[acyl-carrier protein] => Acyl-carrier protein + Adenosine 3',5'-bisphosphate. CoA + Apo-[acyl-carrier protein] <=> Adenosine 3',5'-bisphosphate + Acyl-carrier protein (R01625, EC 2.7.8.7, 2.7.8.-). Catalysed by holo-[acyl-carrier protein] synthase: DC74_3786; 4'-phosphopantetheinyl transferase: DC74_5516, DC74_7478.
- Pyruvate => (S)-2-Acetolactate. (S)-2-Acetolactate + CO2 <=> 2 Pyruvate (R00226, EC 2.2.1.6). Catalysed by acetolactate synthase I/II/III large subunit: DC74_1872, DC74_5641, DC74_3240; acetolactate synthase I/III small subunit: DC74_5642.
- (S)-2-Acetolactate => (R)-2,3-Dihydroxy-3-methylbutanoate. (R)-2,3-Dihydroxy-3-methylbutanoate + NADP+ <=> (S)-2-Acetolactate + NADPH + H+ (R04439, EC 1.1.1.86). Catalysed by ketol-acid reductoisomerase: DC74_5643.
- (R)-2,3-Dihydroxy-3-methylbutanoate => 3-Methyl-2-oxobutanoic acid. (R)-2,3-Dihydroxy-3-methylbutanoate <=> 3-Methyl-2-oxobutanoic acid + H2O (R04441, EC 4.2.1.9). Catalysed by dihydroxy-acid dehydratase: DC74_7636, DC74_4624.
- 5,6-Dihydrouracil => 3-Ureidopropionate. 5,6-Dihydrouracil + H2O <=> 3-Ureidopropionate (R02269, EC 3.5.2.2). Catalysed by dihydropyrimidinase: DC74_6461.
- 3-Ureidopropionate => beta-Alanine. 3-Ureidopropionate + H2O <=> beta-Alanine + CO2 + Ammonia (R00905, EC 3.5.1.6). Catalysed by beta-ureidopropionase: DC74_6456; beta-ureidopropionase / N-carbamoyl-L-amino-acid hydrolase: DC74_3512.
- Pantetheine => Pantetheine 4'-phosphate. ATP + Pantetheine <=> ADP + Pantetheine 4'-phosphate (R02971, EC 2.7.1.33). Catalysed by type I pantothenate kinase: DC74_3789; type III pantothenate kinase: DC74_4590.
- N-((R)-Pantothenoyl)-L-cysteine => (R)-4'-Phosphopantothenoyl-L-cysteine. ATP + N-((R)-Pantothenoyl)-L-cysteine <=> ADP + (R)-4'-Phosphopantothenoyl-L-cysteine (R04391, EC 2.7.1.33). Catalysed by type I pantothenate kinase: DC74_3789; type III pantothenate kinase: DC74_4590.

## Modules complete in this genome
- Valine/isoleucine biosynthesis, pyruvate => valine / 2-oxobutanoate => isoleucine (M00019)
- Coenzyme A biosynthesis, pantothenate => CoA (M00120)
